484882.0 (lanl/friendlyNets): genome-scale metabolic model of Falsiroseomonas stagni
File 484882.0.xml in the GitHub repository lanl/friendlyNets.

The model has 1363 reactions, 1298 metabolites and 1389 genes. Metabolites by compartment: cytosol 1199, extracellular space 99.
The model file names no subsystems; reactions are grouped by the subsystem or pathway that their identifiers have in BiGG, VMH, KEGG or MetaCyc, so a group may be only a fragment of its pathway.

Subsystems (reactions, genes):
- Reactions with no subsystem: 324, 316
- Transport: 119, 295
- Exchange and demand reactions: 102, 0
- Purine metabolism: 68, 65
- Pyrimidine metabolism: 44, 41
- Fatty acid biosynthesis: 32, 39
- Porphyrin and chlorophyll metabolism: 31, 26
- Cysteine and methionine metabolism: 23, 31
- Arginine and proline metabolism: 23, 74
- Glycine, serine and threonine metabolism: 23, 60
- Phenylalanine, tyrosine and tryptophan biosynthesis: 20, 20
- Lipopolysaccharide biosynthesis: 20, 16
- Pentose phosphate pathway: 18, 25
- Alanine, aspartate and glutamate metabolism: 17, 30
- Glycolysis / Gluconeogenesis: 16, 37
- Histidine metabolism: 16, 21
- Nicotinate and nicotinamide metabolism: 16, 14
- Pantothenate and CoA biosynthesis: 15, 14
- Folate biosynthesis: 14, 52
- Benzoate degradation: 13, 31
- Glyoxylate and dicarboxylate metabolism: 13, 21
- Fatty acid elongation: 13, 26
- Lysine biosynthesis: 13, 24
- Phenylalanine metabolism: 13, 32
- Citrate cycle (TCA cycle): 12, 25
- Valine, leucine and isoleucine degradation: 12, 35
- Terpenoid backbone biosynthesis: 12, 6
- Fatty Acid Degradation: 12, 37
- Ubiquinone and other terpenoid-quinone biosynthesis: 12, 15
- Amino sugar and nucleotide sugar metabolism: 11, 9
- Valine, leucine and isoleucine biosynthesis: 11, 24
- Vitamin B6 metabolism: 9, 8
- Pentose and glucuronate interconversions: 9, 12
- Riboflavin metabolism: 9, 7
- One carbon pool by folate: 9, 7
- biotin biosynthesis I: 9, 16
- Propanoate metabolism: 8, 14
- Pyruvate metabolism: 8, 9
- Glutathione metabolism: 7, 20
- Peptidoglycan biosynthesis: 7, 5
- Starch and sucrose metabolism: 7, 7
- Streptomycin biosynthesis: 7, 9
- Thiamine metabolism: 7, 5
- Methane metabolism: 6, 4
- Glycerophospholipid metabolism: 6, 6
- superpathway of chorismate metabolism: 6, 3
- molybdenum cofactor biosynthesis: 6, 8
- Fructose and mannose metabolism: 5, 4
- Glycerolipid metabolism: 5, 12
- Biotin metabolism: 5, 3
- Carotenoid biosynthesis: 4, 2
- Tyrosine metabolism: 4, 12
- Phosphonate and phosphinate metabolism: 4, 6
- beta-Alanine metabolism: 4, 10
- Galactose metabolism: 4, 12
- Taurine and hypotaurine metabolism: 3, 4
- Inositol phosphate metabolism: 3, 2
- Carbon fixation in photosynthetic organisms: 3, 4
- D-Alanine metabolism: 3, 4
- Sulfur metabolism: 3, 4
- L-idonate degradation: 3, 3
- Nitrogen metabolism: 3, 3
- D-Glutamine and D-glutamate metabolism: 3, 3
- Naphthalene degradation: 3, 2
- Synthesis and degradation of ketone bodies: 3, 6
- Tryptophan metabolism: 3, 2
- staphyloxanthin biosynthesis: 3, 1
- 6-hydroxymethyl-dihydropterin diphosphate biosynthesis II (Methanocaldococcus): 3, 0
- ubiquinol-8 biosynthesis (eukaryotic): 3, 0
- glycine biosynthesis II: 3, 0
- glycerol-3-phosphate to cytochrome bo oxidase electron transfer: 2, 1
- Aminobenzoate degradation: 2, 45
- catechol degradation to beta-ketoadipate: 2, 3
- Lysine degradation: 2, 1
- Lipid A-core biosynthesis (E. coli K-12): 2, 2
- ATP biosynthesis: 2, 7
- adenosylcobalamin biosynthesis II (aerobic): 2, 2
- Butanoate metabolism: 2, 13
- aerobic respiration I (cytochrome c): 2, 17
- enterobacterial common antigen biosynthesis: 2, 2
- long-chain fatty acid activation: 2, 11
- bis(guanylyl molybdenum cofactor) biosynthesis: 2, 1
- superpathway of bacteriochlorophyll a biosynthesis: 2, 3
- L-histidine degradation II: 2, 0
- Biosynthesis of siderophore group nonribosomal peptides: 1, 3
- homospermidine biosynthesis: 1, 1
- superpathway of (Kdo)2-lipid A biosynthesis: 1, 1
- (aminomethyl)phosphonate degradation: 1, 1
- Tropane, piperidine and pyridine alkaloid biosynthesis: 1, 1
- Polycyclic aromatic hydrocarbon degradation: 1, 2
- poly(ribitol phosphate) wall teichoic acid biosynthesis I (B. subtilis): 1, 1
- Cyanoamino acid metabolism: 1, 10
- L-lysine biosynthesis I: 1, 4
- superoxide radicals degradation: 1, 2
- Aminoacyl-tRNA biosynthesis: 1, 1
- Dioxin degradation: 1, 2
- rubber biosynthesis: 1, 1
- glycerol degradation V: 1, 1
- formaldehyde oxidation II (glutathione-dependent): 1, 1
- heterolactic fermentation: 1, 1
- Geraniol degradation: 1, 3
- acetoin degradation: 1, 1
- phenylmercury acetate degradation: 1, 1
- Selenocompound metabolism: 1, 1
- L-valine degradation I: 1, 1
- Carbon fixation pathways in prokaryotes: 1, 7
- Caprolactam degradation: 1, 3
- trehalose biosynthesis I: 1, 1
- Flavonoid biosynthesis: 1, 1
- superpathway of histidine, purine, and pyrimidine biosynthesis: 1, 1
- 9-decynoate biosynthesis: 1, 2
- aminopropanol phosphate biosynthesis II: 1, 1
- thiamine diphosphate biosynthesis I (E. coli): 1, 1
- base-degraded thiamine salvage: 1, 1
- thiazole biosynthesis II (aerobic bacteria): 1, 1
- cytidylyl molybdenum cofactor biosynthesis: 1, 1
- guanylyl molybdenum cofactor biosynthesis: 1, 1
- pyruvate fermentation to acetate and lactate I: 1, 5
- S-methyl-5'-thioadenosine degradation III: 1, 4
- bis(tungstenpterin) cofactor biosynthesis: 1, 3
- methylerythritol phosphate pathway I: 1, 1
- 4-hydroxyphenylacetate degradation: 1, 1
- lipoate biosynthesis and incorporation III (Bacillus): 1, 1
- glycogen degradation I: 1, 1
- L-lysine degradation VII: 1, 0
- pyridoxal 5'-phosphate biosynthesis II: 1, 0
- superpathway of fatty acid biosynthesis II (plant): 1, 0
- fatty acid elongation -- saturated: 1, 0
- palmitate biosynthesis I (animals and fungi): 1, 0
- superpathway of pentose and pentitol degradation: 1, 0
- mixed acid fermentation: 1, 0

Biomass reaction biomass: 0.0250106 core oligosaccharide lipid A + 0.0311453 Stearoylcardiolipin (B. subtilis) + 0.00280616 Cl- + 0.00280616 Calomide + 0.00280616 Tetrahydrofolate + 0.00280616 Ubiquinone-8 + 0.00280616 Heme + 0.00280616 Fe2+ + 0.0250106 Peptidoglycan polymer (n subunits) + 0.00280616 Menaquinone 8 + 0.00280616 Riboflavin + 0.00280616 NAD + 0.00280616 Siroheme + 40.1102 ATP + 0.219088 L-Glutamate + 0.0908319 UTP + 0.00280616 FMN + 0.00280616 Spermidine + 0.00280616 CoA + 0.0311453 phosphatidylethanolamine dioctadecanoyl + 0.0311453 Phosphatidylglycerol dioctadecanoyl + 0.00280616 Sulfate + 0.427934 L-Alanine + DNA replication + 0.00280616 Mn2+ + 0.00280616 Zn2+ + 0.211073 L-Threonine + 0.00280616 10-Formyltetrahydrofolate + 0.00280616 Pyridoxal phosphate + 0.00280616 BIOT + 0.00280616 ACP + 0.246697 L-Arginine + 0.00280616 S-Adenosyl-L-methionine + 0.0157642 TTP + Protein biosynthesis + 0.135407 GTP + 0.375389 L-Leucine + 0.00280616 GSH + 0.00280616 Co2+ + 0.00280616 Cu2+ + 0.200831 L-Aspartate + 0.184355 L-Proline + 0.0841036 CTP + 0.00280616 2-Demethylmenaquinone 8 + 0.241799 L-Isoleucine + 0.219088 L-Glutamine + 0.00280616 NADP + 0.00280616 5-Methyltetrahydrofolate + 0.00280616 Ca2+ + 0.50987 Glycine + 0.154519 L-Phenylalanine + RNA transcription + 0.00280616 Putrescine + 0.0162769 dCTP + 0.200831 L-Asparagine + 0.127801 L-Methionine + 0.00280616 UDP-N-acetylglucosamine + 0.0157642 dATP + 0.352233 L-Valine + 0.0250106 Bactoprenyl diphosphate + 0.120677 L-Tyrosine + 0.0472019 L-Tryptophan + 0.0162769 dGTP + 0.00280616 fe3 + 0.0761465 L-Cysteine + 0.00280616 TPP + 0.0792636 L-Histidine + 35.5403 H2O + 0.00280616 FAD + 0.179456 L-Serine + 0.00280616 K+ + 0.285438 L-Lysine + 0.00280616 Mg => Biomass + 0.00280616 Dimethylbenzimidazole + 0.00280616 apo-ACP + 40 ADP + 40 H+ + 0.4846 PPi + 39.9972 Phosphate + 0.0250106 Peptidoglycan polymer (n-1 subunits) + 0.00280616 Cobinamide